Pathway: Nucleotide metabolism - Plantactinospora sp. BB1
KEGG pathway plat01232
Organism: Plantactinospora sp. BB1 (Prokaryotes > Bacteria > Actinomycetota > Plantactinospora)
Genes are placed on KEGG's reference pathway by orthology. The organism may not use every step.
Class: Pathway map

[Deoxyribonucleotide biosynthesis, ADP/GDP/CDP/UDP => dATP/dGTP/dCTP/dUTP (module M00053, complete in this genome)]
1. ADP => dADP. dADP + Thioredoxin disulfide + H2O <=> Thioredoxin + ADP (R02017, EC 1.17.4.1). Catalysed by ribonucleoside-diphosphate reductase alpha chain: C6W10_03835, C6W10_14960; ribonucleoside-diphosphate reductase beta chain: C6W10_03830.
2. dADP <=> dATP. ATP + dADP <=> ADP + dATP (R01137, EC 2.7.4.6). Catalysed by nucleoside-diphosphate kinase: C6W10_12905, C6W10_35265.
3. New starting compound: GDP => dGDP. dGDP + Thioredoxin disulfide + H2O <=> GDP + Thioredoxin (R02019, EC 1.17.4.1). Catalysed by ribonucleoside-diphosphate reductase alpha chain: C6W10_03835, C6W10_14960; ribonucleoside-diphosphate reductase beta chain: C6W10_03830.
4. dGDP <=> dGTP. ATP + dGDP <=> ADP + dGTP (R01857, EC 2.7.4.6). Catalysed by nucleoside-diphosphate kinase: C6W10_12905, C6W10_35265.
5. New starting compound: CDP => dCDP. dCDP + Thioredoxin disulfide + H2O <=> Thioredoxin + CDP (R02024, EC 1.17.4.1). Catalysed by ribonucleoside-diphosphate reductase alpha chain: C6W10_03835, C6W10_14960; ribonucleoside-diphosphate reductase beta chain: C6W10_03830.
6. dCDP <=> dCTP. ATP + dCDP <=> ADP + dCTP (R02326, EC 2.7.4.6). Catalysed by nucleoside-diphosphate kinase: C6W10_12905, C6W10_35265.
7. New starting compound: UDP <=> dUDP. dUDP + Thioredoxin disulfide + H2O <=> Thioredoxin + UDP (R02018, EC 1.17.4.1). Catalysed by ribonucleoside-diphosphate reductase alpha chain: C6W10_03835, C6W10_14960; ribonucleoside-diphosphate reductase beta chain: C6W10_03830.
8. dUDP <=> dUTP. ATP + dUDP <=> ADP + dUTP (R02331, EC 2.7.4.6). Catalysed by nucleoside-diphosphate kinase: C6W10_12905, C6W10_35265.

[Pyrimidine deoxyribonucleotide biosynthesis, UDP => dTTP (module M00938, complete in this genome)]
1. UDP <=> dUDP. Reaction R02018 (C6W10_03835, C6W10_14960, C6W10_03830), as in step 7 of module M00053.
2. dUDP <=> dUTP. Reaction R02331 (C6W10_12905, C6W10_35265), as in step 8 of module M00053.
3. dUTP => dUMP. dUTP + H2O <=> dUMP + Diphosphate (R02100, EC 3.6.1.23). Catalysed by dUTP diphosphatase: C6W10_15165.
4. dUMP => dTMP. 5,10-Methylenetetrahydrofolate + dUMP + NADPH + H+ <=> Tetrahydrofolate + dTMP + NADP+ (R06613, EC 2.1.1.148). Catalysed by thymidylate synthase (FAD): thyX (C6W10_14615).
5. dTMP => dTDP. ATP + dTMP <=> ADP + dTDP (R02094, EC 2.7.4.9). Catalysed by dTMP kinase: C6W10_28895.
6. dTDP <=> dTTP. ATP + dTDP <=> ADP + dTTP (R02093, EC 2.7.4.6). Catalysed by nucleoside-diphosphate kinase: C6W10_12905, C6W10_35265.

[Guanine ribonucleotide biosynthesis, IMP => GDP,GTP (module M00050, complete in this genome)]
1. IMP => Xanthosine 5'-phosphate. IMP + NAD+ + H2O <=> Xanthosine 5'-phosphate + NADH + H+ (R01130, EC 1.1.1.205). Catalysed by IMP dehydrogenase: C6W10_24110, C6W10_24115.
2. Xanthosine 5'-phosphate => GMP. ATP + Xanthosine 5'-phosphate + Ammonia <=> AMP + Diphosphate + GMP (R01230, EC 6.3.5.2). Catalysed by GMP synthase (glutamine-hydrolysing): C6W10_24080. Alternatively: ATP + Xanthosine 5'-phosphate + L-Glutamine + H2O <=> AMP + Diphosphate + GMP + L-Glutamate (R01231, EC 6.3.5.2). Catalysed by GMP synthase (glutamine-hydrolysing): C6W10_24080.
3. GMP <=> GDP. ATP + GMP <=> ADP + GDP (R00332, EC 2.7.4.8). Catalysed by guanylate kinase: C6W10_32005.
4. GDP <=> GTP. ATP + GDP <=> ADP + GTP (R00330, EC 2.7.4.6). Catalysed by nucleoside-diphosphate kinase: C6W10_12905, C6W10_35265.

[Adenine ribonucleotide degradation, AMP => Urate (module M00958, complete in this genome)]
1. AMP => IMP. Reaction R00181. No gene is listed for this step.
2. IMP => Inosine. IMP + H2O <=> Inosine + Orthophosphate (R01126, EC 3.1.3.5). Catalysed by 5'-nucleotidase: C6W10_06545; 5'-nucleotidase: C6W10_33185; 5'/3'-nucleotidase: C6W10_27590.
3. From the substrate of step 1: AMP => Adenosine. AMP + H2O <=> Adenosine + Orthophosphate (R00183, EC 3.1.3.5). Catalysed by 5'-nucleotidase: C6W10_06545; 5'-nucleotidase: C6W10_33185; 5'/3'-nucleotidase: C6W10_27590.
4. Adenosine => Inosine. Adenosine + H2O <=> Inosine + Ammonia (R01560, EC 3.5.4.4). Catalysed by adenosine deaminase: C6W10_09630, add (C6W10_32965).
5. Inosine <=> Hypoxanthine. Inosine + Orthophosphate <=> Hypoxanthine + alpha-D-Ribose 1-phosphate (R01863, EC 2.4.2.1). Catalysed by purine-nucleoside phosphorylase: deoD (C6W10_06685).
6. Hypoxanthine => Xanthine. Hypoxanthine + NAD+ + H2O <=> Xanthine + NADH + H+ (R01768, EC 1.17.1.4). Catalysed by xanthine dehydrogenase YagR molybdenum-binding subunit: C6W10_01860, C6W10_02525, C6W10_26250, C6W10_28025, C6W10_31960; xanthine dehydrogenase YagS FAD-binding subunit: C6W10_01855, C6W10_02240, C6W10_02520, C6W10_26245, C6W10_28030; xanthine dehydrogenase YagT iron-sulfur-binding subunit: C6W10_01850, C6W10_02235, C6W10_02515, C6W10_26240, C6W10_28035.
7. Xanthine => Urate. Xanthine + NAD+ + H2O <=> Urate + NADH + H+ (R02103, EC 1.17.1.4). Catalysed by xanthine dehydrogenase YagR molybdenum-binding subunit: C6W10_01860, C6W10_02525, C6W10_26250, C6W10_28025, C6W10_31960; xanthine dehydrogenase YagS FAD-binding subunit: C6W10_01855, C6W10_02240, C6W10_02520, C6W10_26245, C6W10_28030; xanthine dehydrogenase YagT iron-sulfur-binding subunit: C6W10_01850, C6W10_02235, C6W10_02515, C6W10_26240, C6W10_28035.

[Adenine ribonucleotide biosynthesis, IMP => ADP,ATP (module M00049, complete in this genome)]
1. IMP => N6-(1,2-Dicarboxyethyl)-AMP. GTP + IMP + L-Aspartate <=> GDP + Orthophosphate + N6-(1,2-Dicarboxyethyl)-AMP (R01135, EC 6.3.4.4). Catalysed by adenylosuccinate synthase: C6W10_30955.
2. N6-(1,2-Dicarboxyethyl)-AMP => AMP. N6-(1,2-Dicarboxyethyl)-AMP <=> Fumarate + AMP (R01083, EC 4.3.2.2). Catalysed by adenylosuccinate lyase: C6W10_31045.
3. AMP <=> ADP. ATP + AMP <=> 2 ADP (R00127, EC 2.7.4.3). Catalysed by adenylate kinase: C6W10_24565.
4. ADP <=> ATP. ATP + NDP <=> ADP + Nucleoside triphosphate (R00331, EC 2.7.4.6). Catalysed by nucleoside-diphosphate kinase: C6W10_12905, C6W10_35265.

[Pyrimidine ribonucleotide biosynthesis, UMP => UDP/UTP,CDP/CTP (module M00052, partly present)]
1. UMP <=> UDP. ATP + UMP <=> ADP + UDP (R00158, EC 2.7.4.22). Catalysed by uridylate kinase: C6W10_14120.
2. UDP <=> UTP. ATP + UDP <=> ADP + UTP (R00156, EC 2.7.4.6). Catalysed by nucleoside-diphosphate kinase: C6W10_12905, C6W10_35265.
3. UTP => CTP. Reaction R00571 or R00573. No gene is listed for this step.
4. CTP <=> CDP. ATP + CDP <=> ADP + CTP (R00570, EC 2.7.4.6). Catalysed by nucleoside-diphosphate kinase: C6W10_12905, C6W10_35265.

[Guanine ribonucleotide degradation, GMP => Urate (module M00959, partly present)]
1. GMP => Guanosine. GMP + H2O <=> Guanosine + Orthophosphate (R01227, EC 3.1.3.5). Catalysed by 5'-nucleotidase: C6W10_06545; 5'-nucleotidase: C6W10_33185; 5'/3'-nucleotidase: C6W10_27590.
2. Guanosine <=> Guanine. Guanosine + Orthophosphate <=> Guanine + alpha-D-Ribose 1-phosphate (R02147, EC 2.4.2.1). Catalysed by purine-nucleoside phosphorylase: deoD.
3. Guanine => Xanthine. Reaction R01676. No gene is listed for this step.
4. Xanthine => Urate. Reaction R02103 (C6W10_01860, C6W10_02525, C6W10_26250, C6W10_28025, C6W10_31960, C6W10_01855, C6W10_02240, C6W10_02520, C6W10_26245, C6W10_28030, C6W10_01850, C6W10_02235, C6W10_02515, C6W10_26240, C6W10_28035), as in step 7 of module M00958.

[Further reactions]
- Adenine <=> AMP. AMP + Diphosphate <=> Adenine + 5-Phospho-alpha-D-ribose 1-diphosphate (R00190, EC 2.4.2.7). Catalysed by adenine phosphoribosyltransferase: C6W10_30670, C6W10_32355.
- Hypoxanthine => IMP. IMP + Diphosphate <=> Hypoxanthine + 5-Phospho-alpha-D-ribose 1-diphosphate (R01132, EC 2.4.2.8). Catalysed by hypoxanthine phosphoribosyltransferase: hpt (C6W10_07180).
- GMP => IMP. IMP + Ammonia + NADP+ <=> GMP + NADPH + H+ (R01134, EC 1.7.1.7). Catalysed by GMP reductase: C6W10_09795.
- dGTP => Deoxyguanosine. dGTP + H2O <=> Deoxyguanosine + Triphosphate (R01856, EC 3.1.5.1). Catalysed by dGTPase: C6W10_34810.
- dGMP => Deoxyguanosine. dGMP + H2O <=> Deoxyguanosine + Orthophosphate (R01968, EC 3.1.3.5). Catalysed by 5'-nucleotidase: C6W10_06545; 5'-nucleotidase: C6W10_33185; 5'/3'-nucleotidase: C6W10_27590.
- Deoxyguanosine <=> Guanine. Deoxyguanosine + Orthophosphate <=> Guanine + 2-Deoxy-D-ribose 1-phosphate (R01969, EC 2.4.2.1). Catalysed by purine-nucleoside phosphorylase: deoD.
- Guanine => GMP. GMP + Diphosphate <=> Guanine + 5-Phospho-alpha-D-ribose 1-diphosphate (R01229, EC 2.4.2.8). Catalysed by hypoxanthine phosphoribosyltransferase: hpt.
- dGMP <=> dGDP. ATP + dGMP <=> ADP + dGDP (R02090, EC 2.7.4.8). Catalysed by guanylate kinase: C6W10_32005.
- Uracil => UMP. UMP + Diphosphate <=> Uracil + 5-Phospho-alpha-D-ribose 1-diphosphate (R00966, EC 2.4.2.9). Catalysed by uracil phosphoribosyltransferase: C6W10_09710; pyrimidine operon attenuation protein / uracil phosphoribosyltransferase: C6W10_32050.
- UMP => Uridine. UMP + H2O <=> Uridine + Orthophosphate (R00963, EC 3.1.3.5). Catalysed by 5'-nucleotidase: C6W10_06545; 5'-nucleotidase: C6W10_33185; 5'/3'-nucleotidase: C6W10_27590.
- CMP => Cytidine. CMP + H2O <=> Cytidine + Orthophosphate (R00511, EC 3.1.3.5). Catalysed by 5'-nucleotidase: C6W10_06545; 5'-nucleotidase: C6W10_33185; 5'/3'-nucleotidase: C6W10_27590.
- CMP <=> CDP. ATP + CMP <=> ADP + CDP (R00512, EC 2.7.4.25). Catalysed by CMP/dCMP kinase: C6W10_21945, C6W10_31980.
- Cytidine => Uridine. Cytidine + H2O <=> Uridine + Ammonia (R01878, EC 3.5.4.5). Catalysed by cytidine deaminase: C6W10_09610.
- dUMP => dUDP. ATP + dUMP <=> ADP + dUDP (R02098, EC 2.7.4.9). Catalysed by dTMP kinase: C6W10_28895.
- dUMP => Deoxyuridine. dUMP + H2O <=> Deoxyuridine + Orthophosphate (R02102, EC 3.1.3.5). Catalysed by 5'-nucleotidase: C6W10_06545; 5'-nucleotidase: C6W10_33185; 5'/3'-nucleotidase: C6W10_27590.
- Deoxyuridine => dUMP. ATP + Deoxyuridine <=> ADP + dUMP (R02099, EC 2.7.1.21). Catalysed by thymidine kinase: C6W10_00120.
- dCMP => Deoxycytidine. dCMP + H2O <=> Deoxycytidine + Orthophosphate (R01664, EC 3.1.3.5). Catalysed by 5'-nucleotidase: C6W10_06545; 5'-nucleotidase: C6W10_33185; 5'/3'-nucleotidase: C6W10_27590.
- dCMP <=> dCDP. ATP + dCMP <=> ADP + dCDP (R01665, EC 2.7.4.25). Catalysed by CMP/dCMP kinase: C6W10_21945, C6W10_31980.
- Deoxycytidine => Deoxyuridine. Deoxycytidine + H2O <=> Deoxyuridine + Ammonia (R02485, EC 3.5.4.5). Catalysed by cytidine deaminase: C6W10_09610.
- dTMP => Thymidine. dTMP + H2O <=> Thymidine + Orthophosphate (R01569, EC 3.1.3.5). Catalysed by 5'-nucleotidase: C6W10_06545; 5'-nucleotidase: C6W10_33185; 5'/3'-nucleotidase: C6W10_27590.
- Thymidine => dTMP. ATP + Thymidine <=> ADP + dTMP (R01567, EC 2.7.1.21). Catalysed by thymidine kinase: C6W10_00120.
- Thymidine <=> Thymine. Thymidine + Orthophosphate <=> Thymine + 2-Deoxy-D-ribose 1-phosphate (R01570, EC 2.4.2.4). Catalysed by thymidine phosphorylase: C6W10_09615.
- dTTP => dTMP. dTTP + H2O <=> dTMP + Diphosphate (R11323, EC 3.6.1.-). Catalysed by nucleoside triphosphate pyrophosphatase: C6W10_09825.
- Adenosine <=> AMP. ATP + Adenosine <=> ADP + AMP (R00185, EC 2.7.1.20). Catalysed by adenosine kinase: C6W10_26875.
- Adenosine <=> Adenine. Adenosine + Orthophosphate <=> Adenine + alpha-D-Ribose 1-phosphate (R01561, EC 2.4.2.1). Catalysed by purine-nucleoside phosphorylase: deoD.
- Xanthine => Xanthosine 5'-phosphate. Xanthosine 5'-phosphate + Diphosphate <=> Xanthine + 5-Phospho-alpha-D-ribose 1-diphosphate (R02142, EC 2.4.2.8). Catalysed by hypoxanthine phosphoribosyltransferase: hpt.
- Xanthosine 5'-phosphate => Xanthosine. Xanthosine 5'-phosphate + H2O <=> Xanthosine + Orthophosphate (R02719, EC 3.1.3.5). Catalysed by 5'-nucleotidase: C6W10_06545; 5'-nucleotidase: C6W10_33185; 5'/3'-nucleotidase: C6W10_27590.
- Xanthosine <=> Xanthine. Xanthosine + Orthophosphate <=> Xanthine + alpha-D-Ribose 1-phosphate (R02297, EC 2.4.2.1). Catalysed by purine-nucleoside phosphorylase: deoD.
- UTP => UMP. UTP + H2O <=> UMP + Diphosphate (R00662, EC 3.6.1.-). Catalysed by nucleoside triphosphate pyrophosphatase: C6W10_09825.
- CTP => CMP. CTP + H2O <=> CMP + Diphosphate (R00515, EC 3.6.1.-). Catalysed by nucleoside triphosphate pyrophosphatase: C6W10_09825.
- XTP => Xanthosine 5'-phosphate. XTP + H2O <=> Xanthosine 5'-phosphate + Diphosphate (R02720, EC 3.6.1.66). Catalysed by XTP/dITP diphosphohydrolase: rdgB (C6W10_12345).
- dIDP <=> dITP. ATP + dIDP <=> ADP + dITP (R03530, EC 2.7.4.6). Catalysed by nucleoside-diphosphate kinase: C6W10_12905, C6W10_35265.
- dITP => 2'-Deoxyinosine 5'-phosphate. dITP + H2O <=> 2'-Deoxyinosine 5'-phosphate + Diphosphate (R03531, EC 3.6.1.66). Catalysed by XTP/dITP diphosphohydrolase: rdgB.
- 2'-Deoxyinosine 5'-phosphate => Deoxyinosine. 2'-Deoxyinosine 5'-phosphate + H2O <=> Deoxyinosine + Orthophosphate (R12958, EC 3.1.3.5). Catalysed by 5'-nucleotidase: C6W10_06545; 5'-nucleotidase: C6W10_33185; 5'/3'-nucleotidase: C6W10_27590.
- Deoxyinosine <=> Hypoxanthine. Deoxyinosine + Orthophosphate <=> Hypoxanthine + 2-Deoxy-D-ribose 1-phosphate (R02748, EC 2.4.2.1). Catalysed by purine-nucleoside phosphorylase: deoD.
- IDP <=> ITP. ATP + IDP <=> ADP + ITP (R00722, EC 2.7.4.6). Catalysed by nucleoside-diphosphate kinase: C6W10_12905, C6W10_35265.
- dAMP <=> dADP. ATP + dAMP <=> ADP + dADP (R01547, EC 2.7.4.3). Catalysed by adenylate kinase: C6W10_24565.
- dAMP => Deoxyadenosine. dAMP + H2O <=> Deoxyadenosine + Orthophosphate (R02088, EC 3.1.3.5). Catalysed by 5'-nucleotidase: C6W10_06545; 5'-nucleotidase: C6W10_33185; 5'/3'-nucleotidase: C6W10_27590.
- Deoxyadenosine => Deoxyinosine. Deoxyadenosine + H2O <=> Deoxyinosine + Ammonia (R02556, EC 3.5.4.4). Catalysed by adenosine deaminase: C6W10_09630, add.
- Deoxyadenosine <=> Adenine. Deoxyadenosine + Orthophosphate <=> Adenine + 2-Deoxy-D-ribose 1-phosphate (R02557, EC 2.4.2.1). Catalysed by purine-nucleoside phosphorylase: deoD.

[Modules complete in this genome]
- Adenine ribonucleotide biosynthesis, IMP => ADP,ATP (M00049)
- Guanine ribonucleotide biosynthesis, IMP => GDP,GTP (M00050)
- Deoxyribonucleotide biosynthesis, ADP/GDP/CDP/UDP => dATP/dGTP/dCTP/dUTP (M00053)
- Pyrimidine deoxyribonucleotide biosynthesis, UDP => dTTP (M00938)
- Adenine ribonucleotide degradation, AMP => Urate (M00958)
